Pathway: Pantothenate and CoA biosynthesis - Pseudomonas putida H8234
KEGG pathway pput00770
Organism: Pseudomonas putida H8234 (Prokaryotes > Bacteria > other Gammaproteobacteria > Pseudomonas)
Derived from the reference map by orthology, which does not show that the pathway is active here.
Class: Metabolism > Metabolism of cofactors and vitamins

Coenzyme A biosynthesis, pantothenate => CoA (module M00120, complete in this genome):
1) Pantothenate => D-4'-Phosphopantothenate. ATP + Pantothenate <=> ADP + D-4'-Phosphopantothenate (R03018, EC 2.7.1.33). Catalysed by type III pantothenate kinase: L483_02240.
2) D-4'-Phosphopantothenate => (R)-4'-Phosphopantothenoyl-L-cysteine. CTP + D-4'-Phosphopantothenate + L-Cysteine <=> CMP + Diphosphate + (R)-4'-Phosphopantothenoyl-L-cysteine (R04231, EC 6.3.2.5). Catalysed by phosphopantothenoylcysteine decarboxylase / phosphopantothenate---cysteine ligase: L483_31580.
3) (R)-4'-Phosphopantothenoyl-L-cysteine => Pantetheine 4'-phosphate. (R)-4'-Phosphopantothenoyl-L-cysteine <=> Pantetheine 4'-phosphate + CO2 (R03269, EC 4.1.1.36). Catalysed by phosphopantothenoylcysteine decarboxylase / phosphopantothenate---cysteine ligase: L483_31580.
4) Pantetheine 4'-phosphate <=> Dephospho-CoA. ATP + Pantetheine 4'-phosphate <=> Diphosphate + Dephospho-CoA (R03035, EC 2.7.7.3). Catalysed by pantetheine-phosphate adenylyltransferase: L483_30750.
5) Dephospho-CoA => CoA. ATP + Dephospho-CoA <=> ADP + CoA (R00130, EC 2.7.1.24). Catalysed by dephospho-CoA kinase: coaE (L483_03310).

Pyrimidine degradation, uracil => beta-alanine, thymine => 3-aminoisobutanoate (module M00046, complete in this genome):
1) Uracil <=> 5,6-Dihydrouracil. 5,6-Dihydrouracil + NAD+ <=> Uracil + NADH + H+ (R00977, EC 1.3.1.1). Catalysed by dihydropyrimidine dehydrogenase (NAD+) subunit PreT: L483_22580; dihydropyrimidine dehydrogenase (NAD+) subunit PreA: L483_22585.
2) 5,6-Dihydrouracil => 3-Ureidopropionate. 5,6-Dihydrouracil + H2O <=> 3-Ureidopropionate (R02269, EC 3.5.2.2). Catalysed by dihydropyrimidinase: L483_22575.
3) 3-Ureidopropionate => beta-Alanine. 3-Ureidopropionate + H2O <=> beta-Alanine + CO2 + Ammonia (R00905, EC 3.5.1.6). Catalysed by beta-ureidopropionase / N-carbamoyl-L-amino-acid hydrolase: L483_09980, L483_22565.
4) New starting compound: Thymine => (R)-5,6-Dihydrothymine. (R)-5,6-Dihydrothymine + NAD+ <=> Thymine + NADH + H+ (R11026, EC 1.3.1.1). Catalysed by dihydropyrimidine dehydrogenase (NAD+) subunit PreT: L483_22580; dihydropyrimidine dehydrogenase (NAD+) subunit PreA: L483_22585.
5) (R)-5,6-Dihydrothymine => (R)-3-Ureidoisobutyrate. (R)-5,6-Dihydrothymine + H2O <=> (R)-3-Ureidoisobutyrate (R03055, EC 3.5.2.2). Catalysed by dihydropyrimidinase: L483_22575.
6) (R)-3-Ureidoisobutyrate => (R)-3-Amino-2-methylpropanoate. (R)-3-Ureidoisobutyrate + H2O <=> (R)-3-Amino-2-methylpropanoate + CO2 + Ammonia (R04666, EC 3.5.1.6). Catalysed by beta-ureidopropionase / N-carbamoyl-L-amino-acid hydrolase: L483_09980, L483_22565.

Pantothenate biosynthesis, valine/L-aspartate => pantothenate (module M00119, partly present):
1) L-Valine <=> 3-Methyl-2-oxobutanoic acid. L-Valine + 2-Oxoglutarate <=> 3-Methyl-2-oxobutanoic acid + L-Glutamate (R01214, EC 2.6.1.42). Catalysed by branched-chain amino acid aminotransferase: L483_18420.
2) 3-Methyl-2-oxobutanoic acid => 2-Dehydropantoate. 5,10-Methylenetetrahydrofolate + 3-Methyl-2-oxobutanoic acid + H2O <=> Tetrahydrofolate + 2-Dehydropantoate (R01226, EC 2.1.2.11). Catalysed by 3-methyl-2-oxobutanoate hydroxymethyltransferase: L483_08835, L483_28050.
3) 2-Dehydropantoate <=> (R)-Pantoate. (R)-Pantoate + NADP+ <=> 2-Dehydropantoate + NADPH + H+ (R02472, EC 1.1.1.169). Catalysed by 2-dehydropantoate 2-reductase: L483_09385, L483_10360, L483_26900.
4) New starting compound: L-Aspartate => beta-Alanine. Reaction R00489. No gene is listed for this step.
5) (R)-Pantoate + beta-Alanine => Pantothenate. ATP + (R)-Pantoate + beta-Alanine <=> AMP + Diphosphate + Pantothenate (R02473, EC 6.3.2.1). Catalysed by pantoate--beta-alanine ligase: panC (L483_28055).

Further reactions:
  3-Aminopropanal => beta-Alanine. 3-Aminopropanal + NAD+ + H2O <=> beta-Alanine + NADH + H+ (R00904, EC 1.2.1.3). Catalysed by aldehyde dehydrogenase (NAD+): L483_19360.
  Pantetheine 4'-phosphate <=> Dephospho-CoA. Dephospho-CoA + H2O <=> Pantetheine 4'-phosphate + AMP (R03036, EC 3.6.1.9). Catalysed by nucleoside triphosphate diphosphatase: L483_05855.
  CoA + Apo-[acyl-carrier protein] => Acyl-carrier protein + Adenosine 3',5'-bisphosphate. CoA + Apo-[acyl-carrier protein] <=> Adenosine 3',5'-bisphosphate + Acyl-carrier protein (R01625, EC 2.7.8.7). Catalysed by enterobactin synthetase component D / holo-[acyl-carrier protein] synthase: L483_25515.
  Acyl-carrier protein => Pantetheine 4'-phosphate + Apo-[acyl-carrier protein]. Acyl-carrier protein + H2O <=> Pantetheine 4'-phosphate + Apo-[acyl-carrier protein] (R01623, EC 3.1.4.14). Catalysed by acyl carrier protein phosphodiesterase: L483_26725.
  Pyruvate => (S)-2-Acetolactate. (S)-2-Acetolactate + CO2 <=> 2 Pyruvate (R00226, EC 2.2.1.6). Catalysed by acetolactate synthase I/II/III large subunit: L483_13955, L483_19510, L483_24185, L483_25635, L483_26485, L483_27950; acetolactate synthase I/III small subunit: L483_27945.
  (S)-2-Acetolactate => (R)-2,3-Dihydroxy-3-methylbutanoate. (R)-2,3-Dihydroxy-3-methylbutanoate + NADP+ <=> (S)-2-Acetolactate + NADPH + H+ (R04439, EC 1.1.1.86). Catalysed by ketol-acid reductoisomerase: L483_27940.
  (R)-2,3-Dihydroxy-3-methylbutanoate => 3-Methyl-2-oxobutanoic acid. (R)-2,3-Dihydroxy-3-methylbutanoate <=> 3-Methyl-2-oxobutanoic acid + H2O (R04441, EC 4.2.1.9). Catalysed by dihydroxy-acid dehydratase: L483_30780.
  Pantetheine => Pantetheine 4'-phosphate. ATP + Pantetheine <=> ADP + Pantetheine 4'-phosphate (R02971, EC 2.7.1.33). Catalysed by type III pantothenate kinase: L483_02240.
  N-((R)-Pantothenoyl)-L-cysteine => (R)-4'-Phosphopantothenoyl-L-cysteine. ATP + N-((R)-Pantothenoyl)-L-cysteine <=> ADP + (R)-4'-Phosphopantothenoyl-L-cysteine (R04391, EC 2.7.1.33). Catalysed by type III pantothenate kinase: L483_02240.

Modules complete in this genome:
  Valine/isoleucine biosynthesis, pyruvate => valine / 2-oxobutanoate => isoleucine (M00019)
  Pyrimidine degradation, uracil => beta-alanine, thymine => 3-aminoisobutanoate (M00046)
  Coenzyme A biosynthesis, pantothenate => CoA (M00120)
